Fatty acid activation (endoplasmic reticular) in Homo sapiens
Subsystem of blankName (saracardoso/Metabolic_Models), a genome-scale metabolic model of Homo sapiens. It holds 55 reactions and 11 genes.

- AMP + lauroyl-CoA + PPi => ATP + CoA + lauric acid in the endoplasmic reticulum. MAR02942 (EC 6.2.1.3), encoded by ACSL4 or ACSBG1 or ACSL3 or ACSBG2 or SLC27A2 or ACSL1 or ACSL6 or ACSL5 or MEIKIN. Closed in the default model.
- AMP + PPi + tridecanoyl-CoA => ATP + CoA + tridecylic acid in the endoplasmic reticulum. MAR02943 (EC 6.2.1.3), encoded by ACSL4 or ACSBG1 or ACSL3 or ACSBG2 or SLC27A2 or ACSL1 or ACSL6 or ACSL5 or MEIKIN. Closed in the default model.
- AMP + myristoyl-CoA + PPi => ATP + CoA + myristic acid in the endoplasmic reticulum. MAR02944 (EC 6.2.1.3), encoded by ACSL4 or ACSBG1 or ACSL3 or ACSBG2 or SLC27A2 or ACSL1 or ACSL6 or ACSL5 or MEIKIN. Closed in the default model.
- 5-tetradecenoyl-CoA + AMP + PPi => ATP + CoA + physeteric acid in the endoplasmic reticulum. MAR02945 (EC 6.2.1.3), encoded by ACSL4 or ACSBG1 or ACSL3 or ACSBG2 or SLC27A2 or ACSL1 or ACSL6 or ACSL5 or MEIKIN. Closed in the default model.
- (9E)-tetradecenoic acid + ATP + CoA => (9E)-tetradecenoyl-CoA + AMP + PPi in the endoplasmic reticulum. MAR02946 (EC 6.2.1.3), encoded by ACSL4 or ACSBG1 or ACSL3 or ACSBG2 or SLC27A2 or ACSL1 or ACSL6 or ACSL5 or MEIKIN. Closed in the default model.
- (7Z)-tetradecenoic acid + ATP + CoA => (7Z)-tetradecenoyl-CoA + AMP + PPi in the endoplasmic reticulum. MAR02947 (EC 6.2.1.3), encoded by ACSL4 or ACSBG1 or ACSL3 or ACSBG2 or SLC27A2 or ACSL1 or ACSL6 or ACSL5 or MEIKIN. Closed in the default model.
- AMP + pentadecanoyl-CoA + PPi => ATP + CoA + pentadecylic acid in the endoplasmic reticulum. MAR02948 (EC 6.2.1.3), encoded by ACSL4 or ACSBG1 or ACSL3 or ACSBG2 or SLC27A2 or ACSL1 or ACSL6 or ACSL5 or MEIKIN. Closed in the default model.
- AMP + palmitoyl-CoA + PPi => ATP + CoA + palmitate in the endoplasmic reticulum. MAR02949 (EC 6.2.1.3), encoded by ACSL4 or ACSBG1 or ACSL3 or ACSBG2 or SLC27A2 or ACSL1 or ACSL6 or ACSL5 or MEIKIN. PMID 8584017, 10548543, 17379924, 17681178, 10548543. KEGG R01280; MetaNetX MNXR99153. Closed in the default model.
- 7-hexadecenoyl-CoA + AMP + PPi => 7-palmitoleic acid + ATP + CoA in the endoplasmic reticulum. MAR02951 (EC 6.2.1.3), encoded by ACSL4 or ACSBG1 or ACSL3 or ACSBG2 or SLC27A2 or ACSL1 or ACSL6 or ACSL5 or MEIKIN. Closed in the default model.
- AMP + palmitoleoyl-CoA + PPi <=> ATP + CoA + palmitolate in the endoplasmic reticulum. MAR02952 (EC 6.2.1.3), encoded by ACSL4 or ACSBG1 or ACSL3 or ACSBG2 or SLC27A2 or ACSL1 or ACSL6 or ACSL5 or MEIKIN. PMID 8584017, 9784915, 10479480. MetaNetX MNXR99156.
- AMP + heptadecanoyl-CoA + PPi => ATP + CoA + margaric acid in the endoplasmic reticulum. MAR02954 (EC 6.2.1.3), encoded by ACSL4 or ACSBG1 or ACSL3 or ACSBG2 or SLC27A2 or ACSL1 or ACSL6 or ACSL5 or MEIKIN. Closed in the default model.
- (10Z)-heptadecenoic acid + ATP + CoA => (10Z)-heptadecenoyl-CoA + AMP + PPi in the endoplasmic reticulum. MAR02955 (EC 6.2.1.3), encoded by ACSL4 or ACSBG1 or ACSL3 or ACSBG2 or SLC27A2 or ACSL1 or ACSL6 or ACSL5 or MEIKIN. Closed in the default model.
- 9-heptadecenoyl-CoA + AMP + PPi => 9-heptadecylenic acid + ATP + CoA in the endoplasmic reticulum. MAR02956 (EC 6.2.1.3), encoded by ACSL4 or ACSBG1 or ACSL3 or ACSBG2 or SLC27A2 or ACSL1 or ACSL6 or ACSL5 or MEIKIN. Closed in the default model.
- AMP + PPi + stearoyl-CoA => ATP + CoA + stearate in the endoplasmic reticulum. MAR02957 (EC 6.2.1.3), encoded by ACSL4 or ACSBG1 or ACOT2 or ACSL3 or ACSBG2 or SLC27A2 or ACSL1 or ACSL6 or ACOT4 or ACSL5 or MEIKIN. PMID 8584017. Closed in the default model.
- ATP + CoA + oleate => AMP + oleoyl-CoA + PPi in the endoplasmic reticulum. MAR02959 (EC 6.2.1.3), encoded by ACSL4 or ACSBG1 or ACSL3 or ACSBG2 or SLC27A2 or ACSL1 or ACSL6 or ACSL5 or MEIKIN. PMID 8584017. MetaNetX MNXR99168. Closed in the default model.
- (9E)-octadecenoyl-CoA + AMP + PPi => ATP + CoA + elaidate in the endoplasmic reticulum. MAR02961 (EC 6.2.1.3), encoded by ACSL4 or ACSBG1 or ACSL3 or ACSBG2 or SLC27A2 or ACSL1 or ACSL6 or ACSL5 or MEIKIN. Closed in the default model.
- (13Z)-octadecenoic acid + ATP + CoA => (13Z)-octadecenoyl-CoA + AMP + PPi in the endoplasmic reticulum. MAR02962 (EC 6.2.1.3), encoded by ACSL4 or ACSBG1 or ACSL3 or ACSBG2 or SLC27A2 or ACSL1 or ACSL6 or ACSL5 or MEIKIN. Closed in the default model.
- AMP + cis-vaccenoyl-CoA + PPi => ATP + cis-vaccenic acid + CoA in the endoplasmic reticulum. MAR02963 (EC 6.2.1.3), encoded by ACSL4 or ACSBG1 or ACSL3 or ACSBG2 or SLC27A2 or ACSL1 or ACSL6 or ACSL5 or MEIKIN. Closed in the default model.
- (6Z,9Z)-octadecadienoic acid + ATP + CoA => (6Z,9Z)-octadecadienoyl-CoA + AMP + PPi in the endoplasmic reticulum. MAR02964 (EC 6.2.1.3), encoded by ACSL4 or ACSBG1 or ACSL3 or ACSBG2 or SLC27A2 or ACSL1 or ACSL6 or ACSL5 or MEIKIN. Closed in the default model.
- AMP + nonadecanoyl-CoA + PPi => ATP + CoA + nonadecylic acid in the endoplasmic reticulum. MAR02965 (EC 6.2.1.3), encoded by ACSL4 or ACSBG1 or ACSL3 or ACSBG2 or SLC27A2 or ACSL1 or ACSL6 or ACSL5 or MEIKIN. Closed in the default model.
- AMP + eicosanoyl-CoA + PPi => ATP + CoA + eicosanoate in the endoplasmic reticulum. MAR02966 (EC 6.2.1.3), encoded by ACSL4 or ACSBG1 or ACSL3 or ACSBG2 or SLC27A2 or ACSL1 or ACSL6 or ACSL5 or MEIKIN. Rhea 46211, 46208. Closed in the default model.
- (11Z)-eicosenoyl-CoA + AMP + PPi => ATP + cis-gondoic acid + CoA in the endoplasmic reticulum. MAR02967 (EC 6.2.1.3), encoded by ACSL4 or ACSBG1 or ACSL3 or ACSBG2 or SLC27A2 or ACSL1 or ACSL6 or ACSL5 or MEIKIN. Closed in the default model.
- (13Z)-eicosenoic acid + ATP + CoA => (13Z)-eicosenoyl-CoA + AMP + PPi in the endoplasmic reticulum. MAR02968 (EC 6.2.1.3), encoded by ACSL4 or ACSBG1 or ACSL3 or ACSBG2 or SLC27A2 or ACSL1 or ACSL6 or ACSL5 or MEIKIN. Closed in the default model.
- 9-eicosenoic acid + ATP + CoA => 9-eicosenoyl-CoA + AMP + PPi in the endoplasmic reticulum. MAR02969 (EC 6.2.1.3), encoded by ACSL4 or ACSBG1 or ACSL3 or ACSBG2 or SLC27A2 or ACSL1 or ACSL6 or ACSL5 or MEIKIN. Closed in the default model.
- (8Z,11Z)-eicosadienoyl-CoA + AMP + PPi => 8,11-eicosadienoic acid + ATP + CoA in the endoplasmic reticulum. MAR02970 (EC 6.2.1.3), encoded by ACSL4 or ACSBG1 or ACSL3 or ACSBG2 or SLC27A2 or ACSL1 or ACSL6 or ACSL5 or MEIKIN. Closed in the default model.
- (5Z,8Z,11Z)-eicosatrienoyl-CoA + AMP + PPi => ATP + CoA + mead acid in the endoplasmic reticulum. MAR02971 (EC 6.2.1.3), encoded by ACSL4 or ACSBG1 or ACSL3 or ACSBG2 or SLC27A2 or ACSL1 or ACSL6 or ACSL5 or MEIKIN. Closed in the default model.
- AMP + heneicosanoyl-CoA + PPi => ATP + CoA + henicosanoic acid in the endoplasmic reticulum. MAR02972 (EC 6.2.1.3), encoded by ACSL4 or ACSBG1 or ACSL3 or ACSBG2 or SLC27A2 or ACSL1 or ACSL6 or ACSL5 or MEIKIN. Closed in the default model.
- AMP + docosanoyl-CoA + PPi => ATP + behenic acid + CoA in the endoplasmic reticulum. MAR02973 (EC 6.2.1.3), encoded by ACSL4 or ACSBG1 or ACSL3 or ACSBG2 or SLC27A2 or ACSL1 or ACSL6 or ACSL5 or MEIKIN. Closed in the default model.
- (13Z)-docosenoyl-CoA + AMP + PPi => ATP + cis-erucic acid + CoA in the endoplasmic reticulum. MAR02974 (EC 6.2.1.3), encoded by ACSL4 or ACSBG1 or ACSL3 or ACSBG2 or SLC27A2 or ACSL1 or ACSL6 or ACSL5 or MEIKIN. Closed in the default model.
- (11Z)-docosenoyl-CoA + AMP + PPi => ATP + cis-cetoleic acid + CoA in the endoplasmic reticulum. MAR02975 (EC 6.2.1.3), encoded by ACSL4 or ACSBG1 or ACSL3 or ACSBG2 or SLC27A2 or ACSL1 or ACSL6 or ACSL5 or MEIKIN. Closed in the default model.
- AMP + PPi + tricosanoyl-CoA => ATP + CoA + tricosanoic acid in the endoplasmic reticulum. MAR02976 (EC 6.2.1.3), encoded by ACSL4 or ACSBG1 or ACSL3 or ACSBG2 or SLC27A2 or ACSL1 or ACSL6 or ACSL5 or MEIKIN. Closed in the default model.
- AMP + PPi + tetracosanoyl-CoA => ATP + CoA + lignocerate in the endoplasmic reticulum. MAR02977 (EC 6.2.1.3), encoded by ACSL4 or ACSBG1 or ACSL3 or ACSBG2 or SLC27A2 or ACSL1 or ACSL6 or ACSL5 or MEIKIN. Closed in the default model.
- (15Z)-tetracosenoyl-CoA + AMP + PPi => ATP + CoA + nervonic acid in the endoplasmic reticulum. MAR02978 (EC 6.2.1.3), encoded by ACSL4 or ACSBG1 or ACSL3 or ACSBG2 or SLC27A2 or ACSL1 or ACSL6 or ACSL5 or MEIKIN. Closed in the default model.
- AMP + hexacosanoyl-CoA + PPi => ATP + cerotic acid + CoA in the endoplasmic reticulum. MAR02979 (EC 6.2.1.3), encoded by ACSL4 or ACSBG1 or ACSL3 or ACSBG2 or SLC27A2 or ACSL1 or ACSL6 or ACSL5 or MEIKIN. Closed in the default model.
- AMP + hexacosenoyl-CoA + PPi => ATP + CoA + ximenic acid in the endoplasmic reticulum. MAR02980 (EC 6.2.1.3), encoded by ACSL4 or ACSBG1 or ACSL3 or ACSBG2 or SLC27A2 or ACSL1 or ACSL6 or ACSL5 or MEIKIN. Closed in the default model.
- AMP + linolenoyl-CoA + PPi => ATP + CoA + linolenate in the endoplasmic reticulum. MAR02981 (EC 6.2.1.3), encoded by ACSL4 or ACSBG1 or ACSL3 or ACSBG2 or SLC27A2 or ACSL1 or ACSL6 or ACSL5 or MEIKIN. Closed in the default model.
- (6Z,9Z,12Z,15Z)-octadecatetraenoyl-CoA + AMP + PPi <=> ATP + CoA + stearidonic acid in the endoplasmic reticulum. MAR02982 (EC 6.2.1.3), encoded by ACSL4 or ACSBG1 or ACSL3 or ACSBG2 or SLC27A2 or ACSL1 or ACSL6 or ACSL5 or MEIKIN.
- (8Z,11Z,14Z,17Z)-eicosatetraenoyl-CoA + AMP + PPi => ATP + CoA + omega-3-arachidonic acid in the endoplasmic reticulum. MAR02983 (EC 6.2.1.3), encoded by ACSL4 or ACSBG1 or ACSL3 or ACSBG2 or SLC27A2 or ACSL1 or ACSL6 or ACSL5 or MEIKIN. Closed in the default model.
- (5Z,8Z,11Z,14Z,17Z)-eicosapentaenoyl-CoA + AMP + PPi <=> ATP + CoA + EPA in the endoplasmic reticulum. MAR02984 (EC 6.2.1.3), encoded by ACSL4 or ACSBG1 or ACSL3 or ACSBG2 or SLC27A2 or ACSL1 or ACSL6 or ACSL5 or MEIKIN. PMID 10479480, 9784915, 10479480, 9784915.
- (7Z,10Z,13Z,16Z,19Z)-docosapentaenoyl-CoA + AMP + PPi => ATP + CoA + DPA in the endoplasmic reticulum. MAR02985 (EC 6.2.1.3), encoded by ACSL4 or ACSBG1 or ACSL3 or ACSBG2 or SLC27A2 or ACSL1 or ACSL6 or ACSL5 or MEIKIN. Closed in the default model.
- (9Z,12Z,15Z,18Z,21Z)-TPA + ATP + CoA => (9Z,12Z,15Z,18Z,21Z)-tetracosapentaenoyl-CoA + AMP + PPi in the endoplasmic reticulum. MAR02986 (EC 6.2.1.3), encoded by ACSL4 or ACSBG1 or ACSL3 or ACSBG2 or SLC27A2 or ACSL1 or ACSL6 or ACSL5 or MEIKIN. Closed in the default model.
- (6Z,9Z,12Z,15Z,18Z,21Z)-THA + ATP + CoA => (6Z,9Z,12Z,15Z,18Z,21Z)-tetracosahexaenoyl-CoA + AMP + PPi in the endoplasmic reticulum. MAR02987 (EC 6.2.1.3), encoded by ACSL4 or ACSBG1 or ACSL3 or ACSBG2 or SLC27A2 or ACSL1 or ACSL6 or ACSL5 or MEIKIN. PMID 9784915, 9784915. Closed in the default model.
- (4Z,7Z,10Z,13Z,16Z,19Z)-docosahexaenoyl-CoA + AMP + PPi => ATP + CoA + DHA in the endoplasmic reticulum. MAR02988 (EC 6.2.1.3), encoded by ACSL4 or ACSBG1 or ACSL3 or ACSBG2 or SLC27A2 or ACSL1 or ACSL6 or ACSL5 or MEIKIN. Closed in the default model.
- (11Z,14Z,17Z)-eicosatrienoic acid + ATP + CoA => (11Z,14Z,17Z)-eicosatrienoyl-CoA + AMP + PPi in the endoplasmic reticulum. MAR02989 (EC 6.2.1.3), encoded by ACSL4 or ACSBG1 or ACSL3 or ACSBG2 or SLC27A2 or ACSL1 or ACSL6 or ACSL5 or MEIKIN. Closed in the default model.
- 13,16,19-docosatrienoic acid + ATP + CoA => 13,16,19-docosatrienoyl-CoA + AMP + PPi in the endoplasmic reticulum. MAR02990 (EC 6.2.1.3), encoded by ACSL4 or ACSBG1 or ACSL3 or ACSBG2 or SLC27A2 or ACSL1 or ACSL6 or ACSL5 or MEIKIN. Closed in the default model.
- AMP + linoleoyl-CoA + PPi <=> ATP + CoA + linoleate in the endoplasmic reticulum. MAR02991 (EC 6.2.1.3), encoded by ACSL4 or ACSBG1 or ACSL3 or ACSBG2 or SLC27A2 or ACSL1 or ACSL6 or ACSL5 or MEIKIN. PMID 8584017.
- AMP + gamma-linolenoyl-CoA + PPi => ATP + CoA + gamma-linolenate in the endoplasmic reticulum. MAR02992 (EC 6.2.1.3), encoded by ACSL4 or ACSBG1 or ACSL3 or ACSBG2 or SLC27A2 or ACSL1 or ACSL6 or ACSL5 or MEIKIN. PMID 8584017. MetaNetX MNXR99177. Closed in the default model.
- AMP + dihomo-gamma-linolenoyl-CoA + PPi => ATP + CoA + dihomo-gamma-linolenate in the endoplasmic reticulum. MAR02994 (EC 6.2.1.3), encoded by ACSL4 or ACSBG1 or ACSL3 or ACSBG2 or SLC27A2 or ACSL1 or ACSL6 or ACSL5 or MEIKIN. Closed in the default model.
- AMP + arachidonyl-CoA + PPi => arachidonate + ATP + CoA in the endoplasmic reticulum. MAR02996 (EC 6.2.1.3), encoded by ACSL4 or ACSBG1 or ACSL3 or ACSBG2 or SLC27A2 or ACSL1 or ACSL6 or ACSL5 or MEIKIN. PMID 8584017, 12525535, 11889465. KEGG R01598. Closed in the default model.
- (7Z,10Z,13Z,16Z)-docosatetraenoyl-CoA + AMP + PPi => adrenic acid + ATP + CoA in the endoplasmic reticulum. MAR02998 (EC 6.2.1.3), encoded by ACSL4 or ACSBG1 or ACSL3 or ACSBG2 or SLC27A2 or ACSL1 or ACSL6 or ACSL5 or MEIKIN. Closed in the default model.
- (9Z,12Z,15Z,18Z)-TTA + ATP + CoA => (9Z,12Z,15Z,18Z)-tetracosatetraenoyl-CoA + AMP + PPi in the endoplasmic reticulum. MAR02999 (EC 6.2.1.3), encoded by ACSL4 or ACSBG1 or ACSL3 or ACSBG2 or SLC27A2 or ACSL1 or ACSL6 or ACSL5 or MEIKIN. Closed in the default model.
- (6Z,9Z,12Z,15Z,18Z)-TPA + ATP + CoA => (6Z,9Z,12Z,15Z,18Z)-tetracosapentaenoyl-CoA + AMP + PPi in the endoplasmic reticulum. MAR03000 (EC 6.2.1.3), encoded by ACSL4 or ACSBG1 or ACSL3 or ACSBG2 or SLC27A2 or ACSL1 or ACSL6 or ACSL5 or MEIKIN. PMID 10479480, 9784915, 10479480, 9784915. Closed in the default model.
- (4Z,7Z,10Z,13Z,16Z)-DPA + ATP + CoA => (4Z,7Z,10Z,13Z,16Z)-docosapentaenoyl-CoA + AMP + PPi in the endoplasmic reticulum. MAR03001 (EC 6.2.1.3), encoded by ACSL4 or ACSBG1 or ACSL3 or ACSBG2 or SLC27A2 or ACSL1 or ACSL6 or ACSL5 or MEIKIN. Closed in the default model.
- (11Z,14Z)-eicosadienoic acid + ATP + CoA => (11Z,14Z)-eicosadienoyl-CoA + AMP + PPi in the endoplasmic reticulum. MAR03002 (EC 6.2.1.3), encoded by ACSL4 or ACSBG1 or ACSL3 or ACSBG2 or SLC27A2 or ACSL1 or ACSL6 or ACSL5 or MEIKIN. Closed in the default model.
- (13Z,16Z)-docosadienoic acid + ATP + CoA => (13Z,16Z)-docosadienoyl-CoA + AMP + PPi in the endoplasmic reticulum. MAR03003 (EC 6.2.1.3), encoded by ACSL4 or ACSBG1 or ACSL3 or ACSBG2 or SLC27A2 or ACSL1 or ACSL6 or ACSL5 or MEIKIN. Closed in the default model.

Genes: ACSL4, ACSBG1, ACSL3, ACSBG2, SLC27A2, ACSL1, ACSL6, ACSL5, MEIKIN, ACOT2, ACOT4